A KEGG organism pathway
Organism: Sphingobacterium sp. CZ-2 (Prokaryotes > Bacteria > Bacteroidota > Sphingobacterium)
The steps and any description are KEGG's general ones. This genome's genes are matched to them by orthology.

## Reactions
- 2-Oxo-3-hydroxy-4-phosphobutanoate <=> O-Phospho-4-hydroxy-L-threonine. O-Phospho-4-hydroxy-L-threonine + 2-Oxoglutarate <=> 2-Oxo-3-hydroxy-4-phosphobutanoate + L-Glutamate (R05085, EC 2.6.1.52). Catalysed by phosphoserine aminotransferase: serC (E3D81_03450).
- 3-Amino-2-oxopropyl phosphate => Pyridoxine phosphate. 3-Amino-2-oxopropyl phosphate + 1-Deoxy-D-xylulose 5-phosphate <=> Pyridoxine phosphate + Orthophosphate + 2 H2O (R05838, EC 2.6.99.2). Catalysed by pyridoxine 5-phosphate synthase: E3D81_01420.
- Pyridoxine phosphate => Pyridoxal phosphate. Pyridoxine phosphate + Oxygen <=> Hydrogen peroxide + Pyridoxal phosphate (R00278, EC 1.4.3.5). Catalysed by pyridoxamine 5'-phosphate oxidase: pdxH (E3D81_13365).
- O-Phospho-4-hydroxy-L-threonine => 4-Hydroxy-L-threonine. O-Phospho-4-hydroxy-L-threonine + H2O <=> 4-Hydroxy-L-threonine + Orthophosphate (R05086, EC 4.2.3.1). Catalysed by threonine synthase: thrC (E3D81_09920).
- Pyridoxine <=> Pyridoxal. Pyridoxine + Oxygen <=> Pyridoxal + Hydrogen peroxide (R01711, EC 1.4.3.5). Catalysed by pyridoxamine 5'-phosphate oxidase: pdxH.
- Pyridoxamine phosphate => Pyridoxal phosphate. Pyridoxamine phosphate + H2O + Oxygen <=> Pyridoxal phosphate + Ammonia + Hydrogen peroxide (R00277, EC 1.4.3.5). Catalysed by pyridoxamine 5'-phosphate oxidase: pdxH.
- Pyridoxamine <=> Pyridoxal. Pyridoxamine + H2O + Oxygen <=> Pyridoxal + Ammonia + Hydrogen peroxide (R01710, EC 1.4.3.5). Catalysed by pyridoxamine 5'-phosphate oxidase: pdxH.

Name of this pathway: Vitamin B6 metabolism - Sphingobacterium sp. CZ-2
KEGG pathway sphz00750
Class: Metabolism > Metabolism of cofactors and vitamins
